One subsystem of Path2Models BMID000000140733, a genome-scale metabolic model of Helicobacter pylori (strain ATCC 700392 / 26695): 3 reactions and 4 genes.
The model assigns no subsystems; reactions are grouped by the KEGG pathway of their KEGG reaction, so a group may be only a fragment of its pathway. Arrows are two-way because the pipeline did not curate directions.

1. Acetyl-CoA:acetyl-CoA C-acetyltransferase, EC 2.3.1.16, 2.3.1.9
   CoA + acetoacetyl-CoA(4-) ⇌ 2 acetyl-CoA(4-)  (intracellular)
   Genes: HP0690

2. R02670, EC 1.11.1.21, 1.11.1.6
   2 H(+) + 2 hydrogen peroxide + 2 superoxide + Cinnavalininate ⇌ 2 3-hydroxyanthranilate + 4 dioxygen  (intracellular)
   Genes: HP0485 or HP0875

3. Indole-3-acetamide amidohydrolase, EC 3.5.1.4
   H2O + indole-3-acetamide ⇌ NH4(+) + indole-3-acetate  (intracellular)
   Genes: HP0294

Subsystem: Tryptophan metabolism